Valine, leucine, and isoleucine metabolism in an organism or community that the file does not name
Subsystem of E. coli iJR904 (bioasp/meneco-pp), a genome-scale metabolic model of an organism or community that the file does not name. It holds 9 reactions.
The model file names no subsystems; reactions are grouped by the subsystem or pathway that their identifiers have in BiGG, VMH, KEGG or MetaCyc, so a group may be only a fragment of its pathway.

reaction | equation | compartment | EC | gene rule | PMID
Dihydroxy-acid dehydratase (2,3-dihydroxy-3-methylbutanoate) | (R)-2,3-Dihydroxy-3-methylbutanoate → H2O + 3-Methyl-2-oxobutanoate | cytosol | 4.2.1.9 | - | -
2-isopropylmalate synthase | 3-Methyl-2-oxobutanoate + Acetyl-CoA + H2O → H+ + 3-Carboxy-3-hydroxy-4-methylpentanoate + Coenzyme A | cytosol | 2.3.3.13 | - | -
Dihydroxy-acid dehydratase (2,3-dihydroxy-3-methylpentanoate) | (R)-2,3-Dihydroxy-3-methylpentanoate → H2O + (S)-3-Methyl-2-oxopentanoate | cytosol | 4.2.1.9 | - | -
Isoleucine transaminase | 2-Oxoglutarate + ile-L ⇌ glu-L + (S)-3-Methyl-2-oxopentanoate | cytosol | 2.6.1.42 | - | -
Leucine transaminase (irreversible) | 4-Methyl-2-oxopentanoate + glu-L → leu-L + 2-Oxoglutarate | cytosol | 2.6.1.42, 2.6.1.6, 2.6.1.67 | - | -
3-isopropylmalate dehydratase | 3-Carboxy-2-hydroxy-4-methylpentanoate ⇌ 2-Isopropylmaleate + H2O | cytosol | 4.2.1.33 | - | -
2-Oxo-4-methyl-3-carboxypentanoate decarboxylation | 3-Carboxy-4-methyl-2-oxopentanoate + H+ → CO2 + 4-Methyl-2-oxopentanoate | cytosol | 1.1.1.85 | - | -
L-threonine deaminase | thr-L → Ammonium + 2-Oxobutanoate | cytosol | 4.3.1.19 | - | -
2-aceto-2-hydroxybutanoate synthase | 2-Oxobutanoate + H+ + Pyruvate → CO2 + (S)-2-Aceto-2-hydroxybutanoate | cytosol | 2.2.1.6 | - | -